Cardiolipin Biosynthesis CL(i-13:0/18:2(9Z,11Z)/20:0/a-21:0) (SMP0702576)

Organism: Rattus norvegicus
Category: Metabolite Pathway / Metabolic
Propagated by homology from SMP0242185

Summary
Cardiolipin (CL) is an important component of the inner mitochondrial membrane where it constitutes about 20% of the total lipid composition. It is essential for the optimal function of numerous enzymes that are involved in mitochondrial energy metabolism (Wikipedia). Cardiolipin biosynthesis occurs mainly in the mitochondria, but there also exists an alternative synthesis route for CDP-diacylglycerol that takes place in the endoplasmic reticulum. This second route may supplement this pathway. All membrane-localized enzymes are coloured dark green in the image. First, dihydroxyacetone phosphate (or glycerone phosphate) from glycolysis is used by the cytosolic enzyme glycerol-3-phosphate dehydrogenase [NAD(+)] to synthesize sn-glycerol 3-phosphate. Second, the mitochondrial outer membrane enzyme glycerol-3-phosphate acyltransferase esterifies an acyl-group to the sn-1 position of sn-glycerol 3-phosphate to form 1-acyl-sn-glycerol 3-phosphate (lysophosphatidic acid or LPA). Third, the enzyme 1-acyl-sn-glycerol-3-phosphate acyltransferase converts LPA into phosphatidic acid (PA or 1,2-diacyl-sn-glycerol 3-phosphate) by esterifying an acyl-group to the sn-2 position of the glycerol backbone. PA is then transferred to the inner mitochondrial membrane to continue cardiolipin synthesis. Fourth, magnesium-dependent phosphatidate cytidylyltransferase catalyzes the conversion of PA into CDP-diacylglycerol. Fifth, CDP-diacylglycerol--glycerol-3-phosphate 3-phosphatidyltransferase synthesizes phosphatidylglycerophosphate (PGP). Sixth, phosphatidylglycerophosphatase and protein-tyrosine phosphatase dephosphorylates PGP to form phosphatidylglycerol (PG). Last, cardiolipin synthase catalyzes the synthesis of cardiolipin by transferring a phosphatidyl group from a second CDP-diacylglycerol to PG. It requires a divalent metal cation cofactor.

References
PMID 15057822, PMID 22673903, PMID 15489334, PMID 15632090